Lactobacillus selangorensis strain ATCC BAA-66 (Tjmoutinho/Lactobacillus): Lysine biosynthesis
Organism: Lactobacillus selangorensis
3 reactions.
The model file names no subsystems; reactions are grouped by the subsystem or pathway that their identifiers have in BiGG, VMH, KEGG or MetaCyc, so a group may be only a fragment of its pathway.

1. rxn03012, EC 3.5.99.-
   L-2-Amino-6-oxopimelate => H2O + H+ + tetrahydrodipicolinate  (cytosol)

2. UDP-N-acetylmuramoyl-L-alanyl-D-glutamate:(L)-meso-2,6-diaminoheptanedioate gamma-ligase (ADP-forming), EC 6.3.2.13
   ATP + meso-2,6-Diaminopimelate + UDP-N-acetylmuramoyl-L-alanyl-D-glutamate => ADP + Phosphate + H+ + UDP-N-acetylmuramoyl-L-alanyl-D-gamma-glutamyl-meso-2-6-diaminopimelate  (cytosol)

3. UDP-N-acetylmuramoyl-L-alanyl-D-glutamyl-meso-2,6-diaminoheptanedioate:D-alanyl-D-alanine ligase(ADP-forming), EC 6.3.2.10, 6.3.2.15
   ATP + Ala-Ala + UDP-N-acetylmuramoyl-L-alanyl-D-gamma-glutamyl-meso-2-6-diaminopimelate => ADP + Phosphate + H+ + UDP-N-acetylmuramoyl-L-alanyl-D-glutamyl-6-carboxy-L-lysyl-D-alanyl- D-alanine  (cytosol)